Reactions with no subsystem in Scardovia inopinata JCM 12537 (part 1 of 2)
Subsystem of KBase model GCF_001042695.1, a genome-scale metabolic model of Scardovia inopinata JCM 12537. It holds 189 reactions and 142 genes.

1. FACOAL160(ISO) (rxn05250_c0), EC 6.2.1.3
   ATP + CoA + fa6 → PPi + AMP + fa6coa  (cytosol)
   Genes: SCIP_RS03710 and SCIP_RS03730 and SCIP_RS03215

2. isohexadecanoyl-1-acylglycerol-3-phosphate O-acyltransferase (rxn10219_c0), EC 2.3.1.51
   fa6coa + 1-isohexadecanoyl-sn-glycerol 3-phosphate → CoA + H+ + 1,2-diisohexadecanoyl-sn-glycerol 3-phosphate  (cytosol)
   Genes: SCIP_RS05865 and SCIP_RS03930

3. isohexadecanoyl-phosphatidate cytidylyltransferase (rxn10225_c0), EC 2.7.7.41
   CTP + 1,2-diisohexadecanoyl-sn-glycerol 3-phosphate ⇌ PPi + H+ + CDP-1,2-diisohexadecanoylglycerol  (cytosol)
   Genes: SCIP_RS03680

4. isohexadecanoyl-CDPdiacylglycerol:sn-glycerol-3-phosphate 3-phosphatidyltransferase (rxn10264_c0), EC 2.7.8.5
   Glycerol-3-phosphate + CDP-1,2-diisohexadecanoylglycerol ⇌ CMP + Diisohexadecanoylphosphatidylglycerophosphate  (cytosol)
   Genes: SCIP_RS03660 and SCIP_RS04000 and SCIP_RS03435

5. (S,S)-Butane-2,3-diol:NAD+ oxidoreductase (rxn02632_c0)
   NAD + (S,S)-2,3-Butanediol ⇌ NADH + H+ + (S)-Acetoin  (cytosol)
   Genes: SCIP_RS00760

6. DNA replication (rxn13783_c0)
   → DNA replication  (cytosol)
   Genes: SCIP_RS02475 and SCIP_RS00030 and SCIP_RS00010 and SCIP_RS02970 and SCIP_RS06670 and SCIP_RS04825 and SCIP_RS04200 and SCIP_RS04460 and SCIP_RS00005 and SCIP_RS04560 and SCIP_RS01570 and SCIP_RS05985 and SCIP_RS06660 and SCIP_RS06760 and SCIP_RS03905 and SCIP_RS01145 and SCIP_RS04195 and SCIP_RS03895 and SCIP_RS00025 and SCIP_RS02335

7. GramPositiveBiomass auto biomass (bio1_biomass)
   41.2914 ATP + 0.00793966 NAD + 0.00793966 NADP + 0.00793966 CoA + 0.00793966 FAD + 0.00793966 Pyridoxal phosphate + 0.00793966 S-Adenosyl-L-methionine + 0.261005 L-Glutamate + 0.00793966 Heme + 0.00793966 Mn2+ + 0.409331 Glycine + 0.00793966 Zn2+ + 0.267561 L-Alanine + 0.0424026 GTP + 0.323695 L-Lysine + 0.148326 L-Aspartate + 0.00793966 GSH + 0.00793966 Sulfate + 0.193398 L-Arginine + 0.0261242 CTP + 0.261005 L-Glutamine + 0.216753 L-Serine + 0.00793966 TPP + 0.00793966 Cu2+ + 0.113498 L-Methionine + 0.0282247 UTP + 0.00793966 Ca2+ + 0.0544956 L-Tryptophan + 0.176189 L-Phenylalanine + 41.257 H+ + 0.11104 L-Tyrosine + 0.056954 L-Cysteine + 0.00793966 Tetrahydrofolate + 0.00793966 Cl- + 0.34746 L-Leucine + 0.0138131 dATP + 0.00793966 Putrescine + 0.0819482 L-Histidine + 0.161028 L-Proline + 0.148326 L-Asparagine + 0.00793966 Co2+ + 0.307716 L-Valine + 0.186842 L-Threonine + 0.00793966 Calomide + 0.00793966 10-Formyltetrahydrofolate + 0.00793966 K+ + 0.00793966 Riboflavin + 0.0130607 dGTP + 0.00793966 Mg + 0.00793966 Spermidine + 0.270429 L-Isoleucine + 0.00793966 5-Methyltetrahydrofolate + 0.0130607 dCTP + 0.0138131 TTP + 0.00793966 Siroheme + 0.00180606 Bactoprenyl diphosphate + 0.00793966 Fe2+ + 0.00793966 fe3 + 0.00180606 tcam + 0.00793966 ACP + 0.00793966 2-Demethylmenaquinone 8 + 0.00793966 Menaquinone 8 + 0.00858713 phosphatidylethanolamine dioctadecanoyl + 0.00858713 Phosphatidylglycerol dioctadecanoyl + 0.00793966 Ubiquinone-8 + 0.00180606 Peptidoglycan polymer (n subunits) + 0.00180606 glycerol teichoic acid (n=45), linked, unsubstituted + 0.00180606 glycerol teichoic acid (n=45), linked, D-ala substituted + 0.00180606 glycerol teichoic acid (n=45), linked, glucose substituted + 0.00858713 Diisoheptadecanoylphosphatidylethanolamine + 0.00858713 Dianteisoheptadecanoylphosphatidylethanolamine + 0.00858713 Diisoheptadecanoylphosphatidylglycerol + 0.00858713 Dianteisoheptadecanoylphosphatidylglycerol + 0.00180606 Stearoyllipoteichoic acid (n=24), linked, unsubstituted + 0.00180606 Isoheptadecanoyllipoteichoic acid (n=24), linked, unsubstituted + 0.00180606 Anteisoheptadecanoyllipoteichoic acid (n=24), linked, unsubstituted + 0.00180606 Stearoyllipoteichoic acid (n=24), linked, glucose substituted + 0.00180606 Isoheptadecanoyllipoteichoic acid (n=24), linked, glucose substituted + 0.00180606 Anteisoheptadecanoyllipoteichoic acid (n=24), linked, glucose substituted + 0.00180606 Stearoyllipoteichoic acid (n=24), linked, N-acetyl-D-glucosamine + 0.00180606 Isoheptadecanoyllipoteichoic acid (n=24), linked, N-acetyl-D-glucosamine + 0.00180606 Anteisoheptadecanoyllipoteichoic acid (n=24), linked, N-acetyl-D-glucosamine + 0.00180606 Stearoyllipoteichoic acid (n=24), linked, D-alanine substituted + 0.00180606 Isoheptadecanoyllipoteichoic acid (n=24), linked, D-alanine substituted + 0.00180606 Anteisoheptadecanoyllipoteichoic acid (n=24), linked, D-alanine substituted + 0.00858713 Stearoylcardiolipin (B. subtilis) + 0.00858713 Isoheptadecanoylcardiolipin (B. subtilis) + 0.00858713 Anteisoheptadecanoylcardiolipin (B. subtilis) + Protein biosynthesis + DNA replication + RNA transcription → 45.354 H2O + 41.257 ADP + 41.2491 Phosphate + 0.184894 PPi + 0.00793966 Dimethylbenzimidazole + 0.00793966 Cobinamide + Biomass + 0.00793966 apo-ACP + 0.00722423 Peptidoglycan polymer (n-1 subunits)  (cytosol)

8. Teichoic acid (glucose substituted) export (rxn10195_c0), EC 3.6.3.40
   Prenol-45n teichoic acid-glucose substituted + Peptidoglycan polymer (n-1 subunits) ⇌ H+ + Undecaprenylphosphate + glycerol teichoic acid (n=45), linked, glucose substituted  (cytosol)
   Genes: SCIP_RS00570

9. Teichoic acid (unsubstituted) export (rxn10194_c0), EC 3.6.3.40
   Prenol-45n teichoic acid + Peptidoglycan polymer (n-1 subunits) ⇌ H+ + Undecaprenylphosphate + glycerol teichoic acid (n=45), linked, unsubstituted  (cytosol)
   Genes: SCIP_RS00570

10. Teichoic acid (D-alanine substituted) export (rxn10196_c0), EC 3.6.3.40
   Prenol-45n teichoic acid-alanine substituted + Peptidoglycan polymer (n-1 subunits) ⇌ H+ + Undecaprenylphosphate + glycerol teichoic acid (n=45), linked, D-ala substituted  (cytosol)
   Genes: SCIP_RS00570

11. Peptidoglycan subunit synthesis (rxn10199_c0)
   Undecaprenyl-diphospho-N-acetylmuramoyl--N-acetylglucosamine-L-ala-D-glu-meso-2-6-diaminopimeloyl-D-ala-D-ala + Peptidoglycan polymer (n-1 subunits) ⇌ Bactoprenyl diphosphate + Peptidoglycan polymer (n subunits)  (cytosol)
   Genes: SCIP_RS05305 and SCIP_RS06705

12. aminopeptidase (rxn12637_c0), EC 3.4.13.18
   H2O + gly-asp-L ⇌ Glycine + L-Aspartate  (cytosol)
   Genes: SCIP_RS02345 or SCIP_RS01500

13. Gly-Phe aminopeptidase (rxn12846_c0), EC 3.4.11.2
   H2O + Gly-Phe ⇌ Glycine + L-Phenylalanine  (cytosol)
   Genes: SCIP_RS02345 or SCIP_RS01500

14. aminopeptidase (rxn12641_c0), EC 3.4.13.18
   H2O + L-alanylglycine ⇌ Glycine + L-Alanine  (cytosol)
   Genes: SCIP_RS02345 or SCIP_RS01500

15. Gly-Try aminopeptidase (rxn12847_c0), EC 3.4.11.2
   H2O + Gly-Tyr ⇌ Glycine + L-Tyrosine  (cytosol)
   Genes: SCIP_RS02345 or SCIP_RS01500

16. aminopeptidase (rxn12646_c0), EC 3.4.13.18
   H2O + Gly-Gln ⇌ Glycine + L-Glutamine  (cytosol)
   Genes: SCIP_RS02345 or SCIP_RS01500

17. Gly-Cys aminopeptidase (rxn12844_c0), EC 3.4.11.2
   H2O + Gly-Cys ⇌ Glycine + L-Cysteine  (cytosol)
   Genes: SCIP_RS02345 or SCIP_RS01500

18. methionyl aminopeptidase (rxn12634_c0)
   H2O + gly-glu-L ⇌ L-Glutamate + Glycine  (cytosol)
   Genes: SCIP_RS02345 or SCIP_RS01500

19. methionyl aminopeptidase (rxn12640_c0)
   H2O + ala-L-glu-L ⇌ L-Glutamate + L-Alanine  (cytosol)
   Genes: SCIP_RS02345 or SCIP_RS01500

20. 4-Hydroxy-L-glutamate:2-oxoglutarate aminotransferase (rxn02339_c0), EC 2.6.1.23
   2-Oxoglutarate + 4-Hydroxy-L-glutamate ⇌ L-Glutamate + 4-Hydroxy-2-oxoglutarate  (cytosol)
   Genes: SCIP_RS06505 and SCIP_RS05755 and SCIP_RS04290
   KEGG R03266

21. methionyl aminopeptidase (rxn12644_c0)
   H2O + ala-L-Thr-L ⇌ L-Alanine + L-Threonine  (cytosol)
   Genes: SCIP_RS02345 or SCIP_RS01500

22. aminopeptidase (rxn12639_c0), EC 3.4.13.18
   H2O + Ala-Gln ⇌ L-Alanine + L-Glutamine  (cytosol)
   Genes: SCIP_RS02345 or SCIP_RS01500

23. aminopeptidase (rxn12633_c0), EC 3.4.13.18
   H2O + ala-L-asp-L ⇌ L-Alanine + L-Aspartate  (cytosol)
   Genes: SCIP_RS02345 or SCIP_RS01500

24. aminopeptidase (rxn12642_c0), EC 3.4.13.18
   H2O + Ala-His ⇌ L-Alanine + L-Histidine  (cytosol)
   Genes: SCIP_RS02345 or SCIP_RS01500

25. methionyl aminopeptidase (rxn12636_c0)
   H2O + H+ + met-L-ala-L ⇌ L-Alanine + L-Methionine  (cytosol)
   Genes: SCIP_RS02345 or SCIP_RS01500

26. aminopeptidase (rxn12635_c0), EC 3.4.13.18
   H2O + Gly-Met ⇌ Glycine + L-Methionine  (cytosol)
   Genes: SCIP_RS02345 or SCIP_RS01500

27. Gly-Leu aminopeptidase (rxn12845_c0), EC 3.4.11.2
   H2O + Gly-Leu ⇌ Glycine + L-Leucine  (cytosol)
   Genes: SCIP_RS02345 or SCIP_RS01500

28. methionyl aminopeptidase (rxn12645_c0)
   H2O + gly-asn-L ⇌ Glycine + L-Asparagine  (cytosol)
   Genes: SCIP_RS02345 or SCIP_RS01500

29. para-aminobenzoate synthetase component II (rxn11258_c0)
   L-Glutamine + Chorismate → Pyruvate + L-Glutamate + H+ + ABEE  (cytosol)

30. 8-methyl-3-oxo-nonanoyl-ACP:NADP+ oxidoreductase (rxn05418_c0), EC 1.1.1.0
   NADPH + H+ + 8-methyl-3-oxo-nonanoyl-ACP ⇌ NADP + 8-methyl-3-hydroxy-nonanoyl-ACP  (cytosol)
   Genes: SCIP_RS06515

31. NAD kinase (dTTP) (rxn10060_c0), EC 2.7.1.23
   NAD + TTP ⇌ NADP + H+ + dTDP  (cytosol)
   Genes: SCIP_RS04925

32. palmitoyl-lipoteichoic acid synthesis (n=24), linked, N-acetylglucosamine substituted (rxn10307_c0), EC 2.7.8.-
   24 UDP-N-acetylglucosamine + Palmitoyllipoteichoic acid (n=24), linked, unsubstituted ⇌ 24 UDP + Palmitoyllipoteichoic acid (n=24), linked, N-acetyl-D-glucosamine  (cytosol)
   Genes: SCIP_RS02295

33. methionyl aminopeptidase (rxn12638_c0)
   H2O + gly-pro-L → Glycine + L-Proline  (cytosol)
   Genes: SCIP_RS02345 or SCIP_RS01500

34. FACOAL150(anteiso) (rxn05248_c0), EC 6.2.1.3
   ATP + CoA + fa4 → PPi + AMP + fa4coa  (cytosol)
   Genes: SCIP_RS03710 and SCIP_RS03730 and SCIP_RS03215

35. anteisopentadecanoyl-1-acylglycerol-3-phosphate O-acyltransferase (rxn10218_c0), EC 2.3.1.51
   fa4coa + 1-anteisopentadecanoyl-sn-glycerol 3-phosphate → CoA + H+ + 1,2-dianteisopentadecanoyl-sn-glycerol 3-phosphate  (cytosol)
   Genes: SCIP_RS05865 and SCIP_RS03930

36. anteisopentadecanoyl-phosphatidate cytidylyltransferase (rxn10224_c0), EC 2.7.7.41
   CTP + 1,2-dianteisopentadecanoyl-sn-glycerol 3-phosphate ⇌ PPi + H+ + CDP-1,2-dianteisopentadecanoylglycerol  (cytosol)
   Genes: SCIP_RS03680

37. anteisopentadecanoyl-CDPdiacylglycerol:sn-glycerol-3-phosphate 3-phosphatidyltransferase (rxn10263_c0), EC 2.7.8.5
   Glycerol-3-phosphate + CDP-1,2-dianteisopentadecanoylglycerol ⇌ CMP + Dianteisopentadecanoylphosphatidylglycerophosphate  (cytosol)
   Genes: SCIP_RS03660 and SCIP_RS03435 and SCIP_RS04000

38. 3-Hydroxyoctodecanoyl-ACP:NADP+ oxidoreductase (rxn05461_c0), EC 1.1.1.0
   NADPH + H+ + 3-Oxooctodecanoyl-ACP ⇌ NADP + 3-Hydroxyoctodecanoyl-ACP  (cytosol)
   Genes: SCIP_RS06515

39. anteisopentadecanoyl-lipoteichoic acid synthesis (n=24), linked, N-acetylglucosamine substituted (rxn10314_c0), EC 2.7.8.-
   24 UDP-N-acetylglucosamine + Anteisopentadecanoyllipoteichoic acid (n=24), linked, unsubstituted ⇌ 24 UDP + Anteisopentadecanoyllipoteichoic acid (n=24), linked, N-acetyl-D-glucosamine  (cytosol)
   Genes: SCIP_RS02295

40. stearoyl-1-acylglycerol-3-phosphate O-acyltransferase (rxn10213_c0), EC 2.3.1.51
   H+ + strcoa + 1-octadecanoyl-sn-glycerol 3-phosphate → CoA + 1,2-dioctadecanoyl-sn-glycerol 3-phosphate  (cytosol)
   Genes: SCIP_RS05865 and SCIP_RS03930

41. 4-methyl-3-oxo-pentanoyl-ACP:NADP+ oxidoreductase (rxn05410_c0), EC 1.1.1.0
   NADPH + H+ + 4-methyl-3-oxo-pentanoyl-ACP ⇌ NADP + 4-methyl-3-hydroxy-pentanoyl-ACP  (cytosol)
   Genes: SCIP_RS06515

42. 10-methyl-3-oxo-undecanoyl-ACP:NADP+ oxidoreductase (rxn05422_c0), EC 1.1.1.0
   NADPH + H+ + 10-methyl-3-oxo-undecanoyl-ACP ⇌ NADP + 10-methyl-3-hydroxy-undecanoyl-ACP  (cytosol)
   Genes: SCIP_RS06515

43. Acetyl-CoA:carbon-dioxide ligase (ADP-forming) (rxn06673_c0), EC 6.4.1.2
   Acetyl-CoA + Carboxybiotin-carboxyl-carrier protein → Malonyl-CoA + Holo-[carboxylase]  (cytosol)
   Genes: SCIP_RS01365
   KEGG R04386

44. guanylate kinase (GMP:dATP) (rxn09562_c0)
   H+ + dATP + GMP ⇌ GDP + dADP  (cytosol)
   Genes: SCIP_RS01445

45. Isomaltose 6-alpha-D-glucanohydrolase (rxn01259_c0), EC 3.2.1.10
   H2O + Brachiose → 2 D-Glucose  (cytosol)
   Genes: SCIP_RS07325 and SCIP_RS00290

46. D-glucose aldose-ketose-isomerase (rxn00223_c0), EC 5.3.1.5
   D-Glucose ⇌ D-Fructose  (cytosol)
   Genes: SCIP_RS04405
   KEGG R00307

47. ATP:D-fructose 6-phosphotransferase (rxn00547_c0), EC 2.7.1.1, 2.7.1.4
   ATP + D-Fructose ⇌ ADP + H+ + D-fructose-6-phosphate  (cytosol)
   Genes: SCIP_RS04475 and SCIP_RS04250
   KEGG R00760

48. D-mannose-6-phosphate aldose-ketose-isomerase (rxn00559_c0), EC 5.3.1.8
   D-mannose-6-phosphate ⇌ D-fructose-6-phosphate  (cytosol)
   Genes: SCIP_RS02035
   KEGG R00772

49. D-glucose-6-phosphate aldose-ketose-isomerase (rxn00558_c0), EC 5.3.1.9
   D-glucose-6-phosphate ⇌ D-fructose-6-phosphate  (cytosol)
   Genes: SCIP_RS06560
   KEGG R00771

50. beta-glucosidase (methyl-alpha-D-glucoside) (rxn09978_c0), EC 3.2.1.21
   H2O + alpha-Methyl-D-glucoside ⇌ D-Glucose + Methanol  (cytosol)
   Genes: SCIP_RS00040 and SCIP_RS06125 and SCIP_RS00050 and SCIP_RS04325 and SCIP_RS00045

51. beta-glucosidase (rxn09979_c0), EC 3.2.1.21
   H2O + beta-Methylglucoside ⇌ D-Glucose + Methanol  (cytosol)
   Genes: SCIP_RS00040 and SCIP_RS06125 and SCIP_RS00050 and SCIP_RS04325 and SCIP_RS00045

52. RNA transcription (rxn13784_c0)
   → RNA transcription  (cytosol)
   Genes: SCIP_RS01090 and SCIP_RS05580 and SCIP_RS01125 and SCIP_RS03910 and SCIP_RS07435 and SCIP_RS05260 and SCIP_RS07385 and SCIP_RS05630 and SCIP_RS01120

53. aminopeptidase (rxn12643_c0), EC 3.4.13.18
   H2O + Ala-Leu → L-Alanine + L-Leucine  (cytosol)
   Genes: SCIP_RS02345 or SCIP_RS01500

54. FACOAL170(anteiso) (rxn05251_c0), EC 6.2.1.3
   ATP + CoA + fa12 → PPi + AMP + fa12coa  (cytosol)
   Genes: SCIP_RS03710 and SCIP_RS03730 and SCIP_RS03215

55. anteisoheptadecanoyl-1-acylglycerol-3-phosphate O-acyltransferase (rxn10215_c0), EC 2.3.1.51
   fa12coa + 1-anteisoheptadecanoyl-sn-glycerol 3-phosphate → CoA + H+ + 1,2-dianteisoheptadecanoyl-sn-glycerol 3-phosphate  (cytosol)
   Genes: SCIP_RS05865 and SCIP_RS03930

56. anteisoheptadecanoyl-phosphatidate cytidylyltransferase (rxn10221_c0), EC 2.7.7.41
   CTP + 1,2-dianteisoheptadecanoyl-sn-glycerol 3-phosphate ⇌ PPi + H+ + CDP-1,2-dianteisoheptadecanoylglycerol  (cytosol)
   Genes: SCIP_RS03680

57. anteisoheptadecanoyl-CDPdiacylglycerol:sn-glycerol-3-phosphate 3-phosphatidyltransferase (rxn10260_c0), EC 2.7.8.5
   Glycerol-3-phosphate + CDP-1,2-dianteisoheptadecanoylglycerol ⇌ CMP + Dianteisoheptadecanoylphosphatidylglycerophosphate  (cytosol)
   Genes: SCIP_RS03660 and SCIP_RS04000 and SCIP_RS03435

58. anteisoheptadecanoyl-Phosphatidylglycerophosphate phosphohydrolase (rxn10266_c0), EC 3.1.3.27
   H2O + Dianteisoheptadecanoylphosphatidylglycerophosphate → Phosphate + H+ + Dianteisoheptadecanoylphosphatidylglycerol  (cytosol)

59. anteisoheptadecanoyl-cardiolipin synthase (rxn10338_c0)
   2 Dianteisoheptadecanoylphosphatidylglycerol → Glycerol + Anteisoheptadecanoylcardiolipin (B. subtilis)  (cytosol)

60. anteisoheptadecanoyl-CDPdiacylglycerol-serine O-phosphatidyltransferase (rxn10227_c0), EC 2.7.8.8
   L-Serine + CDP-1,2-dianteisoheptadecanoylglycerol → CMP + 2 H+ + Dianteisoheptadecanoylphosphatidylserine  (cytosol)

61. anteisoheptadecanoyl-phosphatidylserine decarboxylase (rxn10233_c0), EC 4.1.1.65
   2 H+ + Dianteisoheptadecanoylphosphatidylserine → CO2 + Dianteisoheptadecanoylphosphatidylethanolamine  (cytosol)

62. anteisoheptadecanoyl-phosphatidic acid phosphatase (rxn10239_c0), EC 3.1.3.4
   H2O + 1,2-dianteisoheptadecanoyl-sn-glycerol 3-phosphate → Phosphate + H+ + 1,2-Dianteisoheptadecanoyl-sn-glycerol  (cytosol)

63. anteisoheptadecanoyl-UDP-glucosyltransferase (monoglucosyl) (rxn10284_c0)
   UDP-glucose + 1,2-Dianteisoheptadecanoyl-sn-glycerol → UDP + Monoglucosyl-1,2 dianteisoheptadecanoylglycerol  (cytosol)

64. anteisoheptadecanoyl-UDP-glucosyltransferase (diglucosyl) (rxn10275_c0)
   UDP-glucose + Monoglucosyl-1,2 dianteisoheptadecanoylglycerol → UDP + Diglucosyl-1,2 dianteisoheptadecanoylglycerol  (cytosol)

65. anteisoheptadecanoyl-lipoteichoic acid synthesis (n=24), linked, unsubstituted (rxn10293_c0), EC 2.7.8.12
   24 CDPglycerol + Diglucosyl-1,2 dianteisoheptadecanoylglycerol → 24 CMP + 24 H+ + Anteisoheptadecanoyllipoteichoic acid (n=24), linked, unsubstituted  (cytosol)

66. anteisoheptadecanoyl-lipoteichoic acid synthesis (n=24), linked, N-acetylglucosamine substituted (rxn10311_c0), EC 2.7.8.-
   24 UDP-N-acetylglucosamine + Anteisoheptadecanoyllipoteichoic acid (n=24), linked, unsubstituted ⇌ 24 UDP + Anteisoheptadecanoyllipoteichoic acid (n=24), linked, N-acetyl-D-glucosamine  (cytosol)
   Genes: SCIP_RS02295

67. anteisoheptadecanoyl-lipoteichoic acid synthesis (n=24), unlinked, D-alanine substituted (rxn10320_c0)
   24 ATP + 24 D-Alanine + Anteisoheptadecanoyllipoteichoic acid (n=24), linked, unsubstituted → 24 PPi + 24 AMP + 48 H+ + Anteisoheptadecanoyllipoteichoic acid (n=24), linked, D-alanine substituted  (cytosol)

68. anteisoheptadecanoyl-lipoteichoic acid synthesis (n=24), linked, glucose substituted (rxn10302_c0), EC 2.4.1.52
   24 UDP-glucose + Anteisoheptadecanoyllipoteichoic acid (n=24), linked, unsubstituted → 24 UDP + Anteisoheptadecanoyllipoteichoic acid (n=24), linked, glucose substituted  (cytosol)

69. anteisoheptadecanoyl-glycerol-3-phosphate O-acyltransferase (rxn10206_c0), EC 2.3.1.15
   Glycerol-3-phosphate + fa12coa → CoA + 1-anteisoheptadecanoyl-sn-glycerol 3-phosphate  (cytosol)

70. Protein biosynthesis (rxn13782_c0)
   → Protein biosynthesis  (cytosol)
   Genes: SCIP_RS05605 and SCIP_RS03235 and SCIP_RS03855 and SCIP_RS05825 and SCIP_RS02005 and SCIP_RS00955 and SCIP_RS00965 and SCIP_RS01805 and SCIP_RS01095 and SCIP_RS03015 and SCIP_RS00970 and SCIP_RS01020 and SCIP_RS00950 and SCIP_RS01035 and SCIP_RS01085 and SCIP_RS00975 and SCIP_RS01660 and SCIP_RS00980 and SCIP_RS04840 and SCIP_RS00960 and SCIP_RS03700 and SCIP_RS01010 and SCIP_RS01290 and SCIP_RS01720 and SCIP_RS04990 and SCIP_RS05730 and SCIP_RS01015 and SCIP_RS00875 and SCIP_RS05765 and SCIP_RS05990 and SCIP_RS03430 and SCIP_RS04950 and SCIP_RS01050 and SCIP_RS01040 and SCIP_RS04255 and SCIP_RS01045 and SCIP_RS00935 and SCIP_RS01150 and SCIP_RS00880 and SCIP_RS02980 and SCIP_RS00940 and SCIP_RS01030 and SCIP_RS01730 and SCIP_RS05625 and SCIP_RS01215 and SCIP_RS02220 and SCIP_RS05975 and SCIP_RS04985 and SCIP_RS01220 and SCIP_RS01080 and SCIP_RS05980 and SCIP_RS05840 and SCIP_RS01025 and SCIP_RS00990 and SCIP_RS00995 and SCIP_RS05895 and SCIP_RS01750 and SCIP_RS01785 and SCIP_RS05770 and SCIP_RS01005 and SCIP_RS05330 and SCIP_RS07265 and SCIP_RS00195 and SCIP_RS01000 and SCIP_RS00985 and SCIP_RS06540 and SCIP_RS03860 and SCIP_RS07495 and SCIP_RS01725 and SCIP_RS04260

71. 14-methyl-3-oxo-pentadecanoyl-ACP:NADP+ oxidoreductase (rxn05430_c0), EC 1.1.1.0
   NADPH + H+ + 14-methyl-3-oxo-pentadecanoyl-ACP ⇌ NADP + 14-methyl-3-hydroxy-pentadecanoyl-ACP  (cytosol)
   Genes: SCIP_RS06515

72. Maltodextrin glucosidase (dextrin) (rxn09989_c0)
   5 H2O + Dextrin → 6 D-Glucose  (cytosol)
   Genes: SCIP_RS07325 and SCIP_RS00290

73. isopentadecanoyl-lipoteichoic acid synthesis (n=24), linked, N-acetylglucosamine substituted (rxn10313_c0), EC 2.7.8.-
   24 UDP-N-acetylglucosamine + Isopentadecanoyllipoteichoic acid (n=24), linked, unsubstituted ⇌ 24 UDP + Isopentadecanoyllipoteichoic acid (n=24), linked, N-acetyl-D-glucosamine  (cytosol)
   Genes: SCIP_RS02295

74. rxn04132 (rxn04132_c0)
   H2O + 5-Hydroxyisourate → CO2 + H+ + (R)-Allantoin  (cytosol)
   KEGG R06063

75. FACOAL140(ISO) (rxn05247_c0), EC 6.2.1.3
   ATP + CoA + fa1 → PPi + AMP + fa1coa  (cytosol)
   Genes: SCIP_RS03710 and SCIP_RS03730 and SCIP_RS03215

76. isotetradecanoyl-1-acylglycerol-3-phosphate O-acyltransferase (rxn10216_c0), EC 2.3.1.51
   fa1coa + 1-isotetradecanoyl-sn-glycerol 3-phosphate → CoA + H+ + 1,2-diisotetradecanoyl-sn-glycerol 3-phosphate  (cytosol)
   Genes: SCIP_RS05865 and SCIP_RS03930

77. isotetradecanoyl-phosphatidate cytidylyltransferase (rxn10222_c0), EC 2.7.7.41
   CTP + 1,2-diisotetradecanoyl-sn-glycerol 3-phosphate ⇌ PPi + H+ + CDP-1,2-diisotetradecanoylglycerol  (cytosol)
   Genes: SCIP_RS03680

78. isotetradecanoyl-CDPdiacylglycerol:sn-glycerol-3-phosphate 3-phosphatidyltransferase (rxn10261_c0), EC 2.7.8.5
   Glycerol-3-phosphate + CDP-1,2-diisotetradecanoylglycerol ⇌ CMP + Diisotetradecanoylphosphatidylglycerophosphate  (cytosol)
   Genes: SCIP_RS03660 and SCIP_RS04000 and SCIP_RS03435

79. FACOAL170(ISO) (rxn05252_c0), EC 6.2.1.3
   ATP + CoA + fa11 → PPi + AMP + fa11coa  (cytosol)
   Genes: SCIP_RS03710 and SCIP_RS03730 and SCIP_RS03215

80. isoheptadecanoyl-1-acylglycerol-3-phosphate O-acyltransferase (rxn10214_c0), EC 2.3.1.51
   fa11coa + 1-isoheptadecanoyl-sn-glycerol 3-phosphate → CoA + H+ + 1,2-diisoheptadecanoyl-sn-glycerol 3-phosphate  (cytosol)
   Genes: SCIP_RS05865 and SCIP_RS03930

81. isoheptadecanoyl-phosphatidate cytidylyltransferase (rxn10220_c0), EC 2.7.7.41
   CTP + 1,2-diisoheptadecanoyl-sn-glycerol 3-phosphate ⇌ PPi + H+ + CDP-1,2-diisoheptadecanoylglycerol  (cytosol)
   Genes: SCIP_RS03680

82. isoheptadecanoyl-CDPdiacylglycerol:sn-glycerol-3-phosphate 3-phosphatidyltransferase (rxn10259_c0), EC 2.7.8.5
   Glycerol-3-phosphate + CDP-1,2-diisoheptadecanoylglycerol ⇌ CMP + Diisoheptadecanoylphosphatidylglycerophosphate  (cytosol)
   Genes: SCIP_RS03660 and SCIP_RS03435 and SCIP_RS04000

83. isoheptadecanoyl-Phosphatidylglycerophosphate phosphohydrolase (rxn10265_c0), EC 3.1.3.27
   H2O + Diisoheptadecanoylphosphatidylglycerophosphate → Phosphate + H+ + Diisoheptadecanoylphosphatidylglycerol  (cytosol)